One subsystem of 2702.327 (emmamglass/bacterialvaginosis_interactions), a genome-scale metabolic model of Gardnerella vaginalis: 33 reactions and 6 genes.
The model file names no subsystems; reactions are grouped by the subsystem or pathway that their identifiers have in BiGG, VMH, KEGG or MetaCyc, so a group may be only a fragment of its pathway.
Gene identifiers with a prefix, such as gvh:HMPREF9231_0565, appear to be sequence matches in KEGG and can belong to other species.

1. (3R)-3-Hydroxypalmitoyl-[acyl-carrier-protein]:NADP+ oxidoreductase, EC 1.1.1.100, 2.3.1.85, 2.3.1.86
   NADP + R-3-hydroxypalmitoyl-acyl-carrierprotein- + 2 H+ ⇌ NADPH + 3-oxohexadecanoyl-acp  (cytosol)
   Genes: gvh:HMPREF9231_0565 or gvg:HMPREF0421_21228

2. 3-oxoacyl-[acyl-carrier-protein] synthase, EC 2.3.1.179, 2.3.1.180, 2.3.1.41
   Myristoyl-ACP + Malonyl-acyl-carrierprotein- ⇌ CO2 + 3-oxohexadecanoyl-acp + ACP  (cytosol)
   Genes: gvg:HMPREF0421_21228

3. Acetoacetyl-[Acyl-Carrier Protein] Synthase, EC 2.3.1.179, 2.3.1.180, 2.3.1.41
   Acetyl-ACP + Malonyl-acyl-carrierprotein- ⇌ CO2 + Acetoacetyl-ACP + ACP  (cytosol)
   Genes: gvg:HMPREF0421_21228

4. (3R)-3-Hydroxybutanoyl-[acyl-carrier protein]:NADP+ oxidoreductase, EC 1.1.1.100, 2.3.1.85, 2.3.1.86
   (R)-3-Hydroxybutanoyl-[acyl-carrier protein] + NADP ⇌ Acetoacetyl-ACP + NADPH  (cytosol)
   Genes: gvh:HMPREF9231_0565 or gvg:HMPREF0421_21228

5. 3-Oxoacyl-[Acyl-Carrier-Protein] Synthase Homolog, EC 2.3.1.-, 2.3.1.179, 2.3.1.41
   hexadecanoyl-acp + H+ + Malonyl-acyl-carrierprotein- ⇌ 3-Oxostearoyl-[acp] + CO2 + ACP  (cytosol)
   Genes: gvg:HMPREF0421_21228

6. Beta-Ketoacyl-Acp Synthetase, EC 2.3.1.179, 2.3.1.180, 2.3.1.41
   Dodecanoyl-ACP + Malonyl-acyl-carrierprotein- ⇌ CO2 + 3-oxotetradecanoyl-acp + ACP  (cytosol)
   Genes: gvg:HMPREF0421_21228

7. 3-Oxo-Meristoyl-[Acyl-Carrier Protein] Reductase, EC 1.1.1.100, 2.3.1.85, 2.3.1.86
   HMA + NADP ⇌ 3-oxotetradecanoyl-acp + NADPH  (cytosol)
   Genes: gvh:HMPREF9231_0565 or gvg:HMPREF0421_21228

8. 3-oxo-dodecanoyl-[acyl-carrier protein] synthase, EC 2.3.1.179, 2.3.1.180, 2.3.1.41
   Decanoyl-ACP + Malonyl-acyl-carrierprotein- ⇌ CO2 + 3-oxododecanoyl-acp + ACP  (cytosol)
   Genes: gvg:HMPREF0421_21228

9. 3-Oxo-Dodecanoyl-[Acyl-Carrier Protein] Reductase, EC 1.1.1.100, 2.3.1.85, 2.3.1.86
   D-3-Hydroxydodecanoyl-[acp] + NADP ⇌ 3-oxododecanoyl-acp + NADPH  (cytosol)
   Genes: gvh:HMPREF9231_0565 or gvg:HMPREF0421_21228

10. FabD, EC 2.3.1.39, 2.3.1.85, 2.3.1.86
   H+ + Malonyl-CoA + ACP ⇌ CoA + Malonyl-acyl-carrierprotein-  (cytosol)
   Genes: gvg:HMPREF0421_21228

11. 3-oxo-decanoyl-[acyl-carrier protein] synthase, EC 2.3.1.179, 2.3.1.180, 2.3.1.41
   Octanoyl-ACP + Malonyl-acyl-carrierprotein- ⇌ CO2 + 3-oxodecanoyl-acp + ACP  (cytosol)
   Genes: gvg:HMPREF0421_21228

12. (3R)-3-Hydroxydecanoyl-[acyl-carrier-protein]:NADP+ oxidoreductase, EC 1.1.1.100, 2.3.1.85, 2.3.1.86
   (R)-3-Hydroxydecanoyl-[acyl-carrier protein] + NADP ⇌ 3-oxodecanoyl-acp + NADPH + H+  (cytosol)
   Genes: gvh:HMPREF9231_0565 or gvg:HMPREF0421_21228

13. 3-oxoacyl-[acyl-carrier-protein] synthase III, beta-ketoacyl-ACP synthase III / 3-ketoacyl-acyl carrier protein synthase III (KAS III), EC 2.3.1.179, 2.3.1.180, 2.3.1.38
   Acetyl-CoA + ACP ⇌ CoA + Acetyl-ACP  (cytosol)
   Genes: gvg:HMPREF0421_21228

14. 3-oxo-hexanoyl-[acyl-carrier protein] synthase, EC 2.3.1.179, 2.3.1.180, 2.3.1.41
   Butyryl-ACP + Malonyl-acyl-carrierprotein- ⇌ CO2 + 3-Oxohexanoyl-[acp] + ACP  (cytosol)
   Genes: gvg:HMPREF0421_21228

15. 3-Hydroxyhexanoyl-[Acyl-Carrier Protein] Reductase, EC 1.1.1.100, 2.3.1.85, 2.3.1.86
   D-3-Hydroxyhexanoyl-[acp] + NADP ⇌ 3-Oxohexanoyl-[acp] + NADPH  (cytosol)
   Genes: gvh:HMPREF9231_0565 or gvg:HMPREF0421_21228

16. 3-oxo-octanoyl-[acyl-carrier protein] synthase, EC 2.3.1.179, 2.3.1.180, 2.3.1.41
   H+ + Hexanoyl-ACP + Malonyl-acyl-carrierprotein- ⇌ CO2 + 3-oxooctanoyl-acp + ACP  (cytosol)
   Genes: gvg:HMPREF0421_21228

17. (3R)-3-Hydroxyoctanoyl-[acyl-carrier-protein]:NADP+ oxidoreductase, EC 1.1.1.100, 2.3.1.85, 2.3.1.86
   (R)-3-Hydroxyoctanoyl-[acyl-carrier protein] + NADP ⇌ 3-oxooctanoyl-acp + NADPH + H+  (cytosol)
   Genes: gvh:HMPREF9231_0565 or gvg:HMPREF0421_21228

18. Acyl-Coenzyme A Ligase, EC 6.2.1.3
   CoA + Palmitate + ATP → PPi + Palmitoyl-CoA + AMP + H+  (cytosol)
   Genes: gvh:HMPREF9231_0620 or gvg:HMPREF0421_20805 or gvh:HMPREF9231_0834

19. ACCOACr, EC 6.4.1.2
   ATP + Acetyl-CoA + H2CO3 → Malonyl-CoA + ADP + Phosphate + H+  (cytosol)
   Genes: gvg:HMPREF0421_21230

20. Trans Dodec-2-Enoyl-[Acp] Reductase, EC 1.3.1.9, 2.3.1.86
   Dodecanoyl-ACP + NAD ⇌ (2E)-Dodecenoyl-[acp] + NADH + 2 H+  (cytosol)
   Genes: gvg:HMPREF0421_21228

21. Fatty-Acid Synthase, EC 2.3.1.85, 2.3.1.86, 4.2.1.58
   D-3-Hydroxydodecanoyl-[acp] ⇌ H2O + (2E)-Dodecenoyl-[acp]  (cytosol)
   Genes: gvg:HMPREF0421_21228

22. 2enoyl-acp reductase (c10:0), EC 1.3.1.9, 2.3.1.86
   Decanoyl-ACP + NAD ⇌ (2E)-Decenoyl-[acp] + NADH + 2 H+  (cytosol)
   Genes: gvg:HMPREF0421_21228

23. Fatty-Acid Synthase, EC 2.3.1.85, 2.3.1.86, 4.2.1.58
   (R)-3-Hydroxydecanoyl-[acyl-carrier protein] ⇌ H2O + H+ + (2E)-Decenoyl-[acp]  (cytosol)
   Genes: gvg:HMPREF0421_21228

24. Fatty-Acid Synthase, EC 2.3.1.85, 2.3.1.86, 4.2.1.58
   (R)-3-Hydroxyoctanoyl-[acyl-carrier protein] ⇌ (2E)-Octenoyl-[acp] + H2O  (cytosol)
   Genes: gvg:HMPREF0421_21228

25. Trans Oct-2-Enoyl-[Acp] Reductase, EC 1.3.1.9, 2.3.1.86
   Octanoyl-ACP + NAD ⇌ NADH + H+ + (2E)-Octenoyl-[acp]  (cytosol)
   Genes: gvg:HMPREF0421_21228

26. Fatty-Acid Synthase, EC 2.3.1.85, 2.3.1.86, 4.2.1.59
   HMA ⇌ (2E)-Tetradecenoyl-[acp] + H2O  (cytosol)
   Genes: gvg:HMPREF0421_21228

27. C-acyltransferase(decarboxylating, oxoacyl- and enoyl-reducing), EC 1.3.1.9, 2.3.1.86
   NAD + Myristoyl-ACP ⇌ NADH + 2 H+ + (2E)-Tetradecenoyl-[acp]  (cytosol)
   Genes: gvg:HMPREF0421_21228

28. 2enoyl-acp reductase (c16:0), EC 1.3.1.9, 2.3.1.86
   NAD + hexadecanoyl-acp ⇌ (2E)-Hexadecenoyl-[acp] + NADH + H+  (cytosol)
   Genes: gvg:HMPREF0421_21228

29. Fatty-Acid Synthase, EC 2.3.1.85, 2.3.1.86, 4.2.1.61
   2 H+ + R-3-hydroxypalmitoyl-acyl-carrierprotein- ⇌ H2O + (2E)-Hexadecenoyl-[acp]  (cytosol)
   Genes: gvg:HMPREF0421_21228

30. Trans Hex-2-Enoyl-[Acp]-Reductase, EC 1.3.1.9, 2.3.1.86
   Hexanoyl-ACP + NAD ⇌ (2E)-Hexenoyl-[acp] + NADH + H+  (cytosol)
   Genes: gvg:HMPREF0421_21228

31. Fatty-Acid Synthase, EC 2.3.1.85, 2.3.1.86, 4.2.1.58
   D-3-Hydroxyhexanoyl-[acp] ⇌ H2O + (2E)-Hexenoyl-[acp]  (cytosol)
   Genes: gvg:HMPREF0421_21228

32. 2enoyl-acp reductase (c4:0), EC 1.3.1.9, 2.3.1.86
   Butyryl-ACP + NAD ⇌ But-2-enoyl-[acyl-carrier protein] + NADH + 2 H+  (cytosol)
   Genes: gvg:HMPREF0421_21228

33. Crotonoyl-[Acyl-Carrier-Protein] Hydratase, EC 4.2.1.58
   (R)-3-Hydroxybutanoyl-[acyl-carrier protein] ⇌ H2O + But-2-enoyl-[acyl-carrier protein]  (cytosol)
   Genes: gvg:HMPREF0421_21228

Genes: gvh:HMPREF9231_0565, gvg:HMPREF0421_21228, gvh:HMPREF9231_0620, gvg:HMPREF0421_20805, gvh:HMPREF9231_0834, gvg:HMPREF0421_21230

Subsystem: Fatty acid biosynthesis